PSTv4 (gregmedlock/psy_recon): Histidine metabolism
Organism: an organism or community that the file does not name
12 reactions and 10 genes.
The model file names no subsystems; reactions are grouped by the subsystem or pathway that their identifiers have in BiGG, VMH, KEGG or MetaCyc, so a group may be only a fragment of its pathway.

- H+ + L-Histidine ⇌ Histamine + CO2 in the cytosol. L-histidine carboxy-lyase (histamine-forming) (EC 4.1.1.22, 4.1.1.28), encoded by unknown gene.
- L-Histidine → Urocanate + NH3 in the cytosol. L-histidine ammonia-lyase (urocanate-forming) (EC 4.3.1.3), encoded by PSPTO_5274.
- H+ + 4-Imidazolone-5-propanoate ⇌ H2O + Urocanate in the cytosol. 4,5-Dihydro-4-oxo-5-imidazolepropanoate hydro-lyase (EC 4.2.1.49), encoded by PSPTO_5270.
- 4-Imidazolone-5-propanoate + H2O + H+ → N-Formimino-L-glutamate in the cytosol. 4-imidazolone-5-propanoate amidohydrolase (EC 3.5.2.7), encoded by PSPTO_5277.
- H2O + N-Formimino-L-glutamate ⇌ NH3 + N-Formyl-L-glutamate in the cytosol. N-Formimino-L-glutamate iminohydrolase (EC 3.5.3.13), encoded by PSPTO_5171.
- N-Formyl-L-glutamate + H2O ⇌ Formate + L-Glutamate in the cytosol. N-Formyl-L-glutamate amidohydrolase (EC 3.5.1.68), encoded by PSPTO_5278.
- Formamide + L-Glutamate → N-Formimino-L-glutamate + H2O in the cytosol. N-Formimino-L-glutamate formiminohydrolase (EC 3.5.3.8), encoded by PSPTO_5728.
- ATP + PRPP → Phosphoribosyl-ATP + PPi + H+ in the cytosol. 1-(5-phospho-D-ribosyl)-ATP:diphosphate phospho-alpha-D-ribosyl-transferase (EC 2.4.2.17), encoded by PSPTO_4439.
- H2O + Phosphoribosyl-ATP → Phosphoribosyl-AMP + PPi + 2 H+ in the cytosol. Phosphoribosyl-ATP pyrophosphohydrolase (EC 3.6.1.31), encoded by PSPTO_5154.
- phosphoribosylformiminoaicar-phosphate + H+ ⇌ phosphoribulosylformimino-AICAR-phosphate in the cytosol. N-(5'-Phospho-D-ribosylformimino)-5-amino-1- (5''-phospho-D-ribosyl)-4-imidazolecarboxamide ketol-isomerase (EC 5.3.1.16), encoded by PSPTO_5335.
- phosphoribulosylformimino-AICAR-phosphate + L-Glutamine → D-erythro-imidazol-glycerol-phosphate + AICAR + L-Glutamate + 2 H+ in the cytosol. Imidazole-glycerol-3-phosphate synthase (EC 2.4.2.-, 4.1.3.-, 4.3.2.10), encoded by PSPTO_5335.
- D-erythro-imidazol-glycerol-phosphate → imidazole acetol-phosphate + H2O in the cytosol. D-erythro-1-(Imidazol-4-yl)glycerol 3-phosphate hydro-lyase (EC 4.2.1.19), encoded by PSPTO_5338.